Pathway: Ribosome - Staphylococcus aureus subsp. aureus JKD6008 (MRSA/VISA)
KEGG pathway suk03010
Organism: Staphylococcus aureus subsp. aureus JKD6008 (MRSA/VISA) (Prokaryotes > Bacteria > Bacilli > Staphylococcus)
The steps and any description are KEGG's general ones. This genome's genes are matched to them by orthology.
Class: Genetic Information Processing > Translation

Genes:
- SAA6008_r01: 16S ribosomal RNA [K01977]
- SAA6008_r05: 16S ribosomal RNA [K01977]
- SAA6008_r10: 16S ribosomal RNA [K01977]
- SAA6008_r13: 16S ribosomal RNA [K01977]
- SAA6008_r16: 16S ribosomal RNA [K01977]
- SAA6008_r02: 23S ribosomal RNA [K01980]
- SAA6008_r06: 23S ribosomal RNA [K01980]
- SAA6008_r09: 23S ribosomal RNA [K01980]
- SAA6008_r12: 23S ribosomal RNA [K01980]
- SAA6008_r15: 23S ribosomal RNA [K01980]
- SAA6008_r03: 5S ribosomal RNA [K01985]
- SAA6008_r04: 5S ribosomal RNA [K01985]
- SAA6008_r07: 5S ribosomal RNA [K01985]
- SAA6008_r08: 5S ribosomal RNA [K01985]
- SAA6008_r11: 5S ribosomal RNA [K01985]
- SAA6008_r14: 5S ribosomal RNA [K01985]
- rpsA (SAA6008_01444): putative 30S ribosomal protein S1 [K02945]
- rpsB (SAA6008_01211): 30S ribosomal protein S2 [K02967]
- rpsC (SAA6008_02281): 30S ribosomal protein S3 [K02982]
- rpsD (SAA6008_01688): 30S ribosomal protein S4 [K02986]
- rpsE (SAA6008_02270): 30S ribosomal protein S5 [K02988]
- rpsF (SAA6008_00342): 30S ribosomal protein S6 [K02990]
- rpsG (SAA6008_00552): 30S ribosomal protein S7 [K02992]
- rpsH (SAA6008_02273): 30S ribosomal protein S8 [K02994]
- rpsI (SAA6008_02254): 30S ribosomal protein S9 [K02996]
- rpsJ (SAA6008_02288): 30S ribosomal protein S10 [K02946]
- rpsK (SAA6008_02262): 30S ribosomal protein S11 [K02948]
- rpsL (SAA6008_00551): 30S ribosomal protein S12 [K02950]
- rpsM (SAA6008_02263): 30S ribosomal protein S13 [K02952]
- rpsN_1 (SAA6008_01302): 30S ribosomal protein S14 [K02954]
- rpsN_2 (SAA6008_02274): 30S ribosomal protein S14 [K02954]
- rpsO (SAA6008_01228): 30S ribosomal protein S15 [K02956]
- rpsP (SAA6008_01193): 30S ribosomal protein S16 [K02959]
- rpsQ (SAA6008_02278): 30S ribosomal protein S17 [K02961]
- rpsR (SAA6008_00344): 30S ribosomal protein S18 [K02963]
- rpsS (SAA6008_02283): 30S ribosomal protein S19 [K02965]
- rpsT (SAA6008_01555): putative 30S ribosomal protein S20 [K02968]
- rpsU (SAA6008_01545): 30S ribosomal protein S21 [K02970]
- rplA (SAA6008_00544): 50S ribosomal protein L1 [K02863]
- rplB (SAA6008_02284): 50S ribosomal protein L2 [K02886]
- rplC (SAA6008_02287): 50S ribosomal protein L3 [K02906]
- rplD (SAA6008_02286): 50S ribosomal protein L4 [K02926]
- rplE (SAA6008_02275): 50S ribosomal protein L5 [K02931]
- rplF (SAA6008_02272): 50S ribosomal protein L6 [K02933]
- SAA6008_00550: putative ribosomal protein L7Ae-like protein [K07590]
- rplI (SAA6008_00015): 50S ribosomal protein L9 [K02939]
- rplJ (SAA6008_00545): 50S ribosomal protein L10 [K02864]
- rplK (SAA6008_00543): 50S ribosomal protein L11 [K02867]
- rplL (SAA6008_00546): 50S ribosomal protein L7/L12 [K02935]
- rplM (SAA6008_02255): 50S ribosomal protein L13 [K02871]
- rplN (SAA6008_02277): 50S ribosomal protein L14 [K02874]
- rplO (SAA6008_02268): 50S ribosomal protein L15 [K02876]
- rplP (SAA6008_02280): 50S ribosomal protein L16 [K02878]
- rplQ (SAA6008_02260): 50S ribosomal protein L17 [K02879]
- rplR (SAA6008_02271): 50S ribosomal protein L18 [K02881]
- rplS (SAA6008_01196): 50S ribosomal protein L19 [K02884]
- rplT (SAA6008_01646): 50S ribosomal protein L20 [K02887]
- rplU (SAA6008_01616): 50S ribosomal protein L21 [K02888]
- rplV (SAA6008_02282): 50S ribosomal protein L22 [K02890]
- rplW (SAA6008_02285): 50S ribosomal protein L23 [K02892]
- rplX (SAA6008_02276): 50S ribosomal protein L24 [K02895]
- rplY (SAA6008_00506): 50S ribosomal protein L25 Ctc-form [K02897]
- rpmA (SAA6008_01614): 50S ribosomal protein L27 [K02899]
- rpmB (SAA6008_01179): 50S ribosomal protein L28 [K02902]
- rpmC (SAA6008_02279): 50S ribosomal protein L29 [K02904]
- rpmD (SAA6008_02269): 50S ribosomal protein L30 [K02907]
- rpmE2 (SAA6008_02158): putative 50S ribosomal protein L31 [K02909]
- rpmF (SAA6008_01082): 50S ribosomal protein L32 [K02911]
- rpmG_1 (SAA6008_01301): 50S ribosomal protein L33 type 2 [K02913]
- rpmG (SAA6008_01520): 50S ribosomal protein L33 type 1 [K02913]
- rpmH (SAA6008_02775): 50S ribosomal protein L34 [K02914]
- rpmI (SAA6008_01647): 50S ribosomal protein L35 [K02916]
- rpmJ (SAA6008_02264): 50S ribosomal protein L36 [K02919]
